One subsystem of AGORA 1.03 Pseudomonas alcaliphila 34, a genome-scale metabolic model of Pseudomonas alcaliphila 34: 6 reactions and 9 genes.

reaction | equation | compartment | EC | gene rule | PMID
N-acetylglutamate synthase | Acetyl-CoA + L-glutamate(1-) → N-acetyl-L-glutamate(2-) + CoA + H+ | cytosol | 2.3.1.1 | 1248438.3.peg.3892 or 1248438.3.peg.4536 | -
Acetylornithine deacetylase, reversible | N(2)-acetyl-L-ornithine + H2O ⇌ acetate + Ornithine | cytosol | - | g.25866.CDS.3478 or g.25866.CDS.1692 | -
ornithine carbamoyltransferase | Carbamoyl phosphate + Ornithine ⇌ L-citrulline + H+ + phosphate | cytosol | 2.1.3.3 | g.25866.CDS.191 or g.25866.CDS.3534 | -
Ornithine Decarboxylase | H+ + Ornithine → CO2 + Putrescine | cytosol | 4.1.1.17 | g.25866.CDS.4882 or g.25866.CDS.3339 | -
N-acetyl-g-glutamyl-phosphate reductase | 2-acetamido-5-oxopentanoate + NADP+ + phosphate ⇌ N-acetyl-L-gamma-glutamyl phosphate(3-) + H+ + NADPH | cytosol | 1.2.1.38 | 1248438.3.peg.952 | -
L-Glutamate 5-Semialdehyde Dehydratase (Spontaneous) | L-Glutamate 5-semialdehyde → 1-Pyrroline-5-carboxylate + H2O + H+ | cytosol | - | unknown gene | -

Subsystem: Urea cycle